Generated by homology with MetaCyc database (JunGeng/Microbiota-D3): thiamine formation from pyrithiamine and oxythiamine (yeast)
Organism: an organism or community that the file does not name
4 reactions and 2 genes.

reaction | equation | compartment | EC | gene rule | PMID
THIAZOLSYN3-RXN: hydroxyethylthiazole kinase | ATP + 5-(2-hydroxyethyl)-4-methylthiazole -> ADP + H+ + 4-methyl-5-(2-phosphooxyethyl)thiazole | system | 2.7.1.50 | WP_041254169.1 | -
THI-P-SYN-RXN: TMP diphosphorylase;thiamine-phosphate diphosphorylase;thiamine monophosphate pyrophosphorylase;thiamine phosphate synthase | 4-amino-2-methyl-5-(diphosphooxymethyl)pyrimidine + H+ + 4-methyl-5-(2-phosphooxyethyl)thiazole -> diphosphate + thiamine phosphate | system | 2.5.1.3 | WP_012743353.1 | -
OHMETPYRKIN-RXN: HMP kinase;4-amino-2-methyl-5-hydroxymethylpyrimidine kinase;hydroxymethylpyrimidine (HMP) kinase | ATP + 4-amino-2-methyl-5-pyrimidinemethanol -> ADP + 4-amino-2-methyl-5-(phosphooxymethyl)pyrimidine + H+ | system | 2.7.1.49 | WP_012743353.1 | -
PYRIMSYN3-RXN: 4-amino-2-methyl-5-phosphomethylpyrimidine kinase;HMP-P kinase;4-amino-2-methyl-5-hydroxymethylpyrimidine phosphate kinase;hydroxymethylpyrimidine phosphate (HMP-P) kinase | 4-amino-2-methyl-5-(phosphooxymethyl)pyrimidine + ATP -> ADP + 4-amino-2-methyl-5-(diphosphooxymethyl)pyrimidine | system | 2.7.4.7 | WP_012743353.1 | -